# Biosynthesis of cofactors - Paenibacillus sp. FSL R5-0345 (part 2 of 2)
KEGG pathway paef01240
Organism: Paenibacillus sp. FSL R5-0345 (Prokaryotes > Bacteria > Bacilli > Paenibacillus)
Projected from a reference pathway through KEGG orthologs, so not all of it need apply to this organism.

Cobalamin biosynthesis, cobyrinate a,c-diamide => cobalamin (module M00122, partly present):
(5) Adenosyl cobinamide phosphate => Adenosine-GDP-cobinamide. Adenosyl cobinamide phosphate + GTP <=> Adenosine-GDP-cobinamide + Diphosphate (R05222, EC 2.7.7.62). Catalysed by adenosylcobinamide kinase / adenosylcobinamide-phosphate guanylyltransferase: R50345_06425.
(6) New starting compound: Dimethylbenzimidazole => N1-(5-Phospho-alpha-D-ribosyl)-5,6-dimethylbenzimidazole. Nicotinate D-ribonucleotide + Dimethylbenzimidazole <=> Nicotinate + N1-(5-Phospho-alpha-D-ribosyl)-5,6-dimethylbenzimidazole + H+ (R04148, EC 2.4.2.21). Catalysed by nicotinate-nucleotide--dimethylbenzimidazole phosphoribosyltransferase: R50345_06420.
(7) N1-(5-Phospho-alpha-D-ribosyl)-5,6-dimethylbenzimidazole => alpha-Ribazole. N1-(5-Phospho-alpha-D-ribosyl)-5,6-dimethylbenzimidazole + H2O <=> alpha-Ribazole + Orthophosphate (R04594, EC 3.1.3.73). Catalysed by alpha-ribazole phosphatase: R50345_06390.
(8) Adenosine-GDP-cobinamide + alpha-Ribazole => Cobamide coenzyme. Cobamide coenzyme + GMP <=> Adenosine-GDP-cobinamide + alpha-Ribazole (R05223, EC 2.7.8.26). Catalysed by adenosylcobinamide-GDP ribazoletransferase: R50345_06430.

De novo pyrimidine biosynthesis, glutamine (+ PRPP) => UMP (module M00051, partly present):
(1) L-Glutamine => Carbamoyl phosphate. 2 ATP + L-Glutamine + HCO3- + H2O <=> 2 ADP + Orthophosphate + L-Glutamate + Carbamoyl phosphate (R00575, EC 6.3.5.5). Catalysed by carbamoyl-phosphate synthase large subunit: R50345_22940.
(2) Carbamoyl phosphate => N-Carbamoyl-L-aspartate. Carbamoyl phosphate + L-Aspartate <=> Orthophosphate + N-Carbamoyl-L-aspartate (R01397, EC 2.1.3.2). Catalysed by aspartate carbamoyltransferase catalytic subunit: R50345_22955.
(3) N-Carbamoyl-L-aspartate => (S)-Dihydroorotate. (S)-Dihydroorotate + H2O <=> N-Carbamoyl-L-aspartate (R01993, EC 3.5.2.3). Catalysed by dihydroorotase: R50345_22950, R50345_24825.
(4) (S)-Dihydroorotate => Orotate. (S)-Dihydroorotate + Quinone <=> Orotate + Hydroquinone (R01868, EC 1.3.5.2). Catalysed by dihydroorotate dehydrogenase: R50345_10865. Alternatively: (S)-Dihydroorotate + NAD+ <=> Orotate + H+ + NADH (R01869, EC 1.3.1.14). Catalysed by dihydroorotate dehydrogenase electron transfer subunit: R50345_16780; dihydroorotate dehydrogenase (NAD+) catalytic subunit: R50345_16775.
(5) Orotate + 5-Phospho-alpha-D-ribose 1-diphosphate => Orotidine 5'-phosphate. Orotidine 5'-phosphate + Diphosphate <=> Orotate + 5-Phospho-alpha-D-ribose 1-diphosphate (R01870, EC 2.4.2.10). Catalysed by orotate phosphoribosyltransferase: R50345_22930.
(6) Orotidine 5'-phosphate => UMP. Orotidine 5'-phosphate <=> UMP + CO2 (R00965, EC 4.1.1.23). Catalysed by orotidine-5'-phosphate decarboxylase: R50345_22935.

Siroheme biosynthesis, glutamyl-tRNA => siroheme (module M00846, partly present):
(1) L-Glutamyl-tRNA(Glu) => (S)-4-Amino-5-oxopentanoate. Reaction R04109 (R50345_24360), as in step 1 of module M00926.
(2) (S)-4-Amino-5-oxopentanoate => 5-Aminolevulinate. Reaction R02272 (R50345_03005, R50345_24330), as in step 2 of module M00926.
(3) 5-Aminolevulinate => Porphobilinogen. Reaction R00036 (R50345_24335), as in step 3 of module M00926.
(4) Porphobilinogen => Hydroxymethylbilane. Reaction R00084 (R50345_24345), as in step 4 of module M00926.
(5) Hydroxymethylbilane => Uroporphyrinogen III. Reaction R03165 (R50345_29065, R50345_24340), as in step 5 of module M00926.
(6) Uroporphyrinogen III => Precorrin 2. 2 S-Adenosyl-L-methionine + Uroporphyrinogen III <=> 2 S-Adenosyl-L-homocysteine + Precorrin 2 (R03194, EC 2.1.1.107). Catalysed by uroporphyrinogen III methyltransferase / synthase: R50345_24340.
(7) Precorrin 2 => Sirohydrochlorin. Precorrin 2 + NAD+ <=> Sirohydrochlorin + NADH + H+ (R03947, EC 1.3.1.76). Catalysed by precorrin-2 dehydrogenase: R50345_24350.
(8) Sirohydrochlorin => Siroheme. Reaction R02864. No gene is listed for this step.

Pimeloyl-ACP biosynthesis, BioC-BioH pathway, malonyl-ACP => pimeloyl-ACP (module M00572, partly present):
(1) Malonyl-[acyl-carrier protein] => Malonyl-[acp] methyl ester. Reaction R09543. No gene is listed for this step.
(2) Malonyl-[acp] methyl ester => 3-Ketoglutaryl-[acp] methyl ester. Malonyl-[acp] methyl ester + Malonyl-[acyl-carrier protein] <=> 3-Ketoglutaryl-[acp] methyl ester + CO2 + Acyl-carrier protein (R10115, EC 2.3.1.179). Catalysed by 3-oxoacyl-[acyl-carrier-protein] synthase II: R50345_13060, R50345_13625.
(3) 3-Ketoglutaryl-[acp] methyl ester => 3-Hydroxyglutaryl-[acp] methyl ester. 3-Ketoglutaryl-[acp] methyl ester + NADPH + H+ <=> 3-Hydroxyglutaryl-[acp] methyl ester + NADP+ (R10116, EC 1.1.1.100). Catalysed by 3-oxoacyl-[acyl-carrier protein] reductase: R50345_11115, R50345_11900, R50345_13615, R50345_15200, R50345_18510, R50345_19715.
(4) 3-Hydroxyglutaryl-[acp] methyl ester => Enoylglutaryl-[acp] methyl ester. 3-Hydroxyglutaryl-[acp] methyl ester <=> Enoylglutaryl-[acp] methyl ester + H2O (R10117, EC 4.2.1.59). Catalysed by 3-hydroxyacyl-[acyl-carrier-protein] dehydratase: R50345_28715.
(5) Enoylglutaryl-[acp] methyl ester => Glutaryl-[acp] methyl ester. Reaction R10118. No gene is listed for this step.
(6) Glutaryl-[acp] methyl ester => 3-Ketopimeloyl-[acp] methyl ester. Glutaryl-[acp] methyl ester + Malonyl-[acyl-carrier protein] <=> 3-Ketopimeloyl-[acp] methyl ester + CO2 + Acyl-carrier protein (R10119, EC 2.3.1.179). Catalysed by 3-oxoacyl-[acyl-carrier-protein] synthase II: R50345_13060, R50345_13625.
(7) 3-Ketopimeloyl-[acp] methyl ester => 3-Hydroxypimeloyl-[acp] methyl ester. 3-Ketopimeloyl-[acp] methyl ester + NADPH + H+ <=> 3-Hydroxypimeloyl-[acp] methyl ester + NADP+ (R10120, EC 1.1.1.100). Catalysed by 3-oxoacyl-[acyl-carrier protein] reductase: R50345_11115, R50345_11900, R50345_13615, R50345_15200, R50345_18510, R50345_19715.
(8) 3-Hydroxypimeloyl-[acp] methyl ester => Enoylpimeloyl-[acp] methyl ester. 3-Hydroxypimeloyl-[acp] methyl ester <=> Enoylpimeloyl-[acp] methyl ester + H2O (R10121, EC 4.2.1.59). Catalysed by 3-hydroxyacyl-[acyl-carrier-protein] dehydratase: R50345_28715.
(9) Enoylpimeloyl-[acp] methyl ester => Pimeloyl-[acyl-carrier protein] methyl ester. Reaction R10122. No gene is listed for this step.
(10) Pimeloyl-[acyl-carrier protein] methyl ester => Pimeloyl-[acyl-carrier protein]. Reaction R09725. No gene is listed for this step.

Menaquinone biosynthesis, futalosine pathway (module M00930, partly present):
(1) Chorismate => 3-[(1-Carboxyvinyl)oxy]benzoate. Chorismate <=> 3-[(1-Carboxyvinyl)oxy]benzoate + H2O (R10666, EC 4.2.1.151). Catalysed by chorismate dehydratase: R50345_20775.
(2) 3-[(1-Carboxyvinyl)oxy]benzoate => 6-Amino-6-deoxyfutalosine. S-Adenosyl-L-methionine + 3-[(1-Carboxyvinyl)oxy]benzoate + H2O <=> 6-Amino-6-deoxyfutalosine + L-Methionine + HCO3- (R10667, EC 2.5.1.120). Catalysed by aminodeoxyfutalosine synthase: R50345_25675.
(3) 6-Amino-6-deoxyfutalosine => Futalosine. Reaction R10695. No gene is listed for this step.
(4) Futalosine => Dehypoxanthine futalosine. Futalosine + H2O <=> Dehypoxanthine futalosine + Hypoxanthine (R08587, EC 3.2.2.26). Catalysed by futalosine hydrolase: R50345_29395.
(5) Dehypoxanthine futalosine => Cyclic dehypoxanthine futalosine. Dehypoxanthine futalosine + S-Adenosyl-L-methionine <=> Cyclic dehypoxanthine futalosine + 5'-Deoxyadenosine + L-Methionine (R08588, EC 1.21.98.1). Catalysed by cyclic dehypoxanthinyl futalosine synthase: R50345_08540.
(6) Cyclic dehypoxanthine futalosine => 1,4-Dihydroxy-6-naphthoate. Cyclic dehypoxanthine futalosine <=> 1,4-Dihydroxy-6-naphthoate + Glycerone (R08589, EC 4.1.99.29). Catalysed by 5,8-dihydroxy-2-naphthoate synthase: R50345_29400.

Further reactions:
* Sirohydrochlorin => Cobalt-sirohydrochlorin. Sirohydrochlorin + Cobalt ion <=> Cobalt-sirohydrochlorin + 2 H+ (R05807, EC 4.99.1.3). Catalysed by sirohydrochlorin cobaltochelatase: R50345_03340.
* Cobalt-factor III => Cobalt-precorrin 4. S-Adenosyl-L-methionine + Cobalt-factor III + Reduced acceptor <=> S-Adenosyl-L-homocysteine + Cobalt-precorrin 4 + Acceptor (R11580, EC 2.1.1.272). Catalysed by precorrin-3B C17-methyltransferase / cobalt-factor III methyltransferase: R50345_27100.
* Precorrin 3B => Precorrin 4. S-Adenosyl-L-methionine + Precorrin 3B <=> S-Adenosyl-L-homocysteine + Precorrin 4 (R05180, EC 2.1.1.131). Catalysed by precorrin-3B C17-methyltransferase / cobalt-factor III methyltransferase: R50345_27100.
* Adenylyl-[sulfur-carrier protein] => Thiocarboxy-[sulfur-carrier protein]. [Enzyme]-S-sulfanylcysteine + Adenylyl-[sulfur-carrier protein] + Reduced acceptor <=> AMP + Thiocarboxy-[sulfur-carrier protein] + [Enzyme]-cysteine + Acceptor (R07461, EC 2.8.1.4). Catalysed by tRNA uracil 4-sulfurtransferase: R50345_23240.
* 4-Amino-2-methyl-5-(phosphooxymethyl)pyrimidine => 4-Amino-5-hydroxymethyl-2-methylpyrimidine diphosphate. ATP + 4-Amino-2-methyl-5-(phosphooxymethyl)pyrimidine <=> ADP + 4-Amino-5-hydroxymethyl-2-methylpyrimidine diphosphate (R04509, EC 2.7.4.7). Catalysed by hydroxymethylpyrimidine/phosphomethylpyrimidine kinase: R50345_12940.
* 4-Amino-5-hydroxymethyl-2-methylpyrimidine diphosphate + 2-(2-Carboxy-4-methylthiazol-5-yl)ethyl phosphate => Thiamin monophosphate. 4-Amino-5-hydroxymethyl-2-methylpyrimidine diphosphate + 2-(2-Carboxy-4-methylthiazol-5-yl)ethyl phosphate <=> Thiamin monophosphate + Diphosphate + CO2 (R10712, EC 2.5.1.3). Catalysed by thiamine-phosphate pyrophosphorylase: thiE (R50345_12935).
* 1,4-Dihydroxy-2-naphthoate + all-trans-Polyprenyl diphosphate => Demethylmenaquinol. all-trans-Polyprenyl diphosphate + 1,4-Dihydroxy-2-naphthoate <=> Demethylmenaquinol + Diphosphate + CO2 (R10757, EC 2.5.1.74). Catalysed by 1,4-dihydroxy-2-naphthoate polyprenyltransferase: R50345_29240, R50345_29250.
* Demethylmenaquinol => Menaquinol. Demethylmenaquinol + S-Adenosyl-L-methionine <=> Menaquinol + S-Adenosyl-L-homocysteine (R09736, EC 2.1.1.163). Catalysed by demethylmenaquinone methyltransferase / 2-methoxy-6-polyprenyl-1,4-benzoquinol methylase: R50345_20790.
* 4-Hydroxybenzoate + all-trans-Polyprenyl diphosphate => 4-Hydroxy-3-polyprenylbenzoate. all-trans-Polyprenyl diphosphate + 4-Hydroxybenzoate <=> 4-Hydroxy-3-polyprenylbenzoate + Diphosphate (R05000, EC 2.5.1.39). Catalysed by 4-hydroxybenzoate polyprenyltransferase: R50345_02410, R50345_20785.
* 4-Hydroxy-3-polyprenylbenzoate => 2-Polyprenylphenol. 2-Polyprenylphenol + CO2 <=> 4-Hydroxy-3-polyprenylbenzoate (R04985, EC 4.1.1.98). Catalysed by 4-hydroxy-3-polyprenylbenzoate decarboxylase: R50345_10015; flavin prenyltransferase: R50345_20780.
* 2-Methoxy-6-all-trans-polyprenyl-1,4-benzoquinol => 5-Methoxy-2-methyl-3-(all-trans-polyprenyl)benzene-1,4-diol. S-Adenosyl-L-methionine + 2-Methoxy-6-all-trans-polyprenyl-1,4-benzoquinol <=> S-Adenosyl-L-homocysteine + 5-Methoxy-2-methyl-3-(all-trans-polyprenyl)benzene-1,4-diol (R09737, EC 2.1.1.201). Catalysed by demethylmenaquinone methyltransferase / 2-methoxy-6-polyprenyl-1,4-benzoquinol methylase: R50345_20790.
* 2,5-Diamino-6-(5-phospho-D-ribosylamino)pyrimidin-4(3H)-one => 2,5-Diamino-6-(5-phospho-D-ribitylamino)pyrimidin-4(3H)-one. 2,5-Diamino-6-(5-phospho-D-ribosylamino)pyrimidin-4(3H)-one + NADH + H+ <=> 2,5-Diamino-6-(5-phospho-D-ribitylamino)pyrimidin-4(3H)-one + NAD+ (R09375, EC 1.1.1.302). Catalysed by 2,5-diamino-6-(ribosylamino)-4(3H)-pyrimidinone 5'-phosphate reductase: R50345_30305.
* 2,5-Diamino-6-(5-phospho-D-ribosylamino)pyrimidin-4(3H)-one => 2,5-Diamino-6-(5-phospho-D-ribitylamino)pyrimidin-4(3H)-one. 2,5-Diamino-6-(5-phospho-D-ribosylamino)pyrimidin-4(3H)-one + NADPH + H+ <=> 2,5-Diamino-6-(5-phospho-D-ribitylamino)pyrimidin-4(3H)-one + NADP+ (R09376, EC 1.1.1.302). Catalysed by 2,5-diamino-6-(ribosylamino)-4(3H)-pyrimidinone 5'-phosphate reductase: R50345_30305.
* D-Fructose 6-phosphate => D-Mannose 6-phosphate. D-Mannose 6-phosphate <=> D-Fructose 6-phosphate (R00772, EC 5.3.1.8). Catalysed by mannose-6-phosphate isomerase: R50345_06690, R50345_22600.
* D-Glucose 1-phosphate => UDP-glucose. UTP + D-Glucose 1-phosphate <=> Diphosphate + UDP-glucose (R00289, EC 2.7.7.9). Catalysed by UTP--glucose-1-phosphate uridylyltransferase: R50345_02800, R50345_04535, R50345_28250.
* UDP-glucose => UDP-glucuronate. UDP-glucose + H2O + 2 NAD+ <=> UDP-glucuronate + 2 NADH + 2 H+ (R00286, EC 1.1.1.22). Catalysed by UDPglucose 6-dehydrogenase: R50345_04590.
* 2-Oxo-3-hydroxy-4-phosphobutanoate <=> O-Phospho-4-hydroxy-L-threonine. O-Phospho-4-hydroxy-L-threonine + 2-Oxoglutarate <=> 2-Oxo-3-hydroxy-4-phosphobutanoate + L-Glutamate (R05085, EC 2.6.1.52). Catalysed by phosphoserine aminotransferase: R50345_08655.
* Thiamin monophosphate => Thiamine. Thiamin monophosphate + H2O <=> Thiamine + Orthophosphate (R02135, EC 3.1.3.1). Catalysed by alkaline phosphatase: R50345_19925.
* Thiamine => Thiamin diphosphate. ATP + Thiamine <=> AMP + Thiamin diphosphate (R00619, EC 2.7.6.2). Catalysed by thiamine pyrophosphokinase: R50345_16950.
* 3-Aminopropanal => beta-Alanine. 3-Aminopropanal + NAD+ + H2O <=> beta-Alanine + NADH + H+ (R00904, EC 1.2.1.3). Catalysed by aldehyde dehydrogenase (NAD+): R50345_29465.
* L-Glutamate => gamma-L-Glutamyl-L-cysteine. ATP + L-Glutamate + L-Cysteine <=> ADP + Orthophosphate + gamma-L-Glutamyl-L-cysteine (R00894, EC 6.3.2.2). Catalysed by glutamate---cysteine ligase: R50345_03815.
* D-Ribose 5-phosphate + D-Glyceraldehyde 3-phosphate + L-Glutamine => Pyridoxal phosphate. D-Ribose 5-phosphate + D-Glyceraldehyde 3-phosphate + L-Glutamine <=> Pyridoxal phosphate + L-Glutamate + 3 H2O + Orthophosphate (R10089, EC 4.3.3.6). Catalysed by pyridoxal 5'-phosphate synthase pdxS subunit: R50345_00475; pyridoxal 5'-phosphate synthase pdxT subunit: R50345_00480.
* 4-Amino-4-deoxychorismate => 4-Aminobenzoate. 4-Amino-4-deoxychorismate <=> 4-Aminobenzoate + Pyruvate (R05553, EC 4.1.3.38). Catalysed by 4-amino-4-deoxychorismate lyase: R50345_00410.
* Phylloquinone => Phylloquinol. Phylloquinone + NADH + H+ <=> Phylloquinol + NAD+ (R03816, EC 1.6.5.2). Catalysed by NAD(P)H dehydrogenase (quinone): R50345_03625, R50345_30135; NAD(P)H dehydrogenase (quinone): R50345_04280; NAD(P)H dehydrogenase (quinone): R50345_14205, R50345_14890, R50345_22090.
* Heme => Heme O. Heme + H2O + trans,trans-Farnesyl diphosphate <=> Heme O + Diphosphate (R07411, EC 2.5.1.141). Catalysed by heme o synthase: R50345_25775.
* GTP => 7,8-Dihydroneopterin 3'-triphosphate. GTP + H2O <=> 7,8-Dihydroneopterin 3'-triphosphate + Formate (R00424, EC 3.5.4.16). Catalysed by GTP cyclohydrolase IA: R50345_02935.
* 7,8-Dihydroneopterin 3'-triphosphate => 6-Pyruvoyltetrahydropterin. 7,8-Dihydroneopterin 3'-triphosphate <=> 6-Pyruvoyltetrahydropterin + Triphosphate (R04286, EC 4.2.3.12). Catalysed by 6-pyruvoyltetrahydropterin/6-carboxytetrahydropterin synthase: R50345_16520.
* 4-Methyl-5-(2-phosphooxyethyl)thiazole + 4-Amino-5-hydroxymethyl-2-methylpyrimidine diphosphate => Thiamin monophosphate. 4-Amino-5-hydroxymethyl-2-methylpyrimidine diphosphate + 4-Methyl-5-(2-phosphooxyethyl)thiazole <=> Diphosphate + Thiamin monophosphate (R03223, EC 2.5.1.3). Catalysed by thiamine-phosphate pyrophosphorylase: thiE.
* Menaquinone => Menaquinol. Menaquinone + H+ + NADH <=> Menaquinol + NAD+ (R02964, EC 1.6.5.2). Catalysed by NAD(P)H dehydrogenase (quinone): R50345_03625, R50345_30135; NAD(P)H dehydrogenase (quinone): R50345_04280; NAD(P)H dehydrogenase (quinone): R50345_14205, R50345_14890, R50345_22090.
* NAD+ => NADP+. ATP + NAD+ <=> ADP + NADP+ (R00104, EC 2.7.1.23). Catalysed by NAD+ kinase: ppnK (R50345_25840).
* Dihydrofolate <=> Folate. Dihydrofolate + NAD+ <=> Folate + NADH + H+ (R02235, EC 1.5.1.3). Catalysed by dihydrofolate reductase: R50345_16905.
* Folate => Tetrahydrofolate. Tetrahydrofolate + 2 NAD+ <=> Folate + 2 NADH + 2 H+ (R00937, EC 1.5.1.3). Catalysed by dihydrofolate reductase: R50345_16905.
* Tetrahydrofolate <=> THF-L-glutamate. ATP + Tetrahydrofolate + L-Glutamate <=> ADP + Orthophosphate + THF-L-glutamate (R00942, EC 6.3.2.17). Catalysed by dihydrofolate synthase / folylpolyglutamate synthase: R50345_24310.
* Folate => Tetrahydrofolate. Tetrahydrofolate + 2 NADP+ <=> Folate + 2 NADPH + 2 H+ (R00940, EC 1.5.1.3). Catalysed by dihydrofolate reductase: R50345_16905.
* Dihydrofolate <=> Folate. Dihydrofolate + NADP+ <=> Folate + NADPH + H+ (R02236, EC 1.5.1.3). Catalysed by dihydrofolate reductase: R50345_16905.
* 4-Amino-5-hydroxymethyl-2-methylpyrimidine => 4-Amino-2-methyl-5-(phosphooxymethyl)pyrimidine. ATP + 4-Amino-5-hydroxymethyl-2-methylpyrimidine <=> ADP + 4-Amino-2-methyl-5-(phosphooxymethyl)pyrimidine (R03471, EC 2.7.1.49). Catalysed by hydroxymethylpyrimidine/phosphomethylpyrimidine kinase: R50345_12940.
* 5-(2-Hydroxyethyl)-4-methylthiazole => 4-Methyl-5-(2-phosphooxyethyl)thiazole. ATP + 5-(2-Hydroxyethyl)-4-methylthiazole <=> ADP + 4-Methyl-5-(2-phosphooxyethyl)thiazole (R04448, EC 2.7.1.50). Catalysed by hydroxyethylthiazole kinase: R50345_12945.
* Enzyme N6-(dihydrolipoyl)lysine <=> Enzyme N6-(lipoyl)lysine. Enzyme N6-(dihydrolipoyl)lysine + NAD+ <=> Enzyme N6-(lipoyl)lysine + NADH + H+ (R07618, EC 1.8.1.4). Catalysed by dihydrolipoyl dehydrogenase: R50345_03610, R50345_16920, R50345_21385.
* Pyridoxal <=> Pyridoxal phosphate. ATP + Pyridoxal <=> ADP + Pyridoxal phosphate (R00174, EC 2.7.1.35). Catalysed by pyridoxine kinase: R50345_11490.
* L-Methionine => S-Adenosyl-L-methionine. Orthophosphate + Diphosphate + S-Adenosyl-L-methionine <=> ATP + L-Methionine + H2O (R00177, EC 2.5.1.6). Catalysed by S-adenosylmethionine synthetase: R50345_28660.
* Nicotinate => Nicotinate D-ribonucleotide. Nicotinate D-ribonucleotide + Diphosphate + ADP + Orthophosphate <=> Nicotinate + 5-Phospho-alpha-D-ribose 1-diphosphate + ATP + H2O + H+ (R01724, EC 6.3.4.21). Catalysed by nicotinate phosphoribosyltransferase: R50345_17385.
* Cob(I)alamin => Cobamide coenzyme. ATP + Cob(I)alamin <=> Triphosphate + Cobamide coenzyme (R01492, EC 2.5.1.17). Catalysed by cob(I)alamin adenosyltransferase: R50345_08395.
* Pyridoxine <=> Pyridoxine phosphate. ATP + Pyridoxine <=> ADP + Pyridoxine phosphate (R01909, EC 2.7.1.35). Catalysed by pyridoxine kinase: R50345_11490.
* L-Cysteine => [Enzyme]-S-sulfanylcysteine. [Enzyme]-cysteine + L-Cysteine <=> [Enzyme]-S-sulfanylcysteine + L-Alanine (R07460, EC 2.8.1.7). Catalysed by cysteine desulfurase: R50345_23245, R50345_23735, R50345_26035.
* Octanoic acid => [Lipoyl-carrier protein E2]-N6-octanoyl-L-lysine. ATP + Octanoic acid + Lipoyl-carrier protein E2 <=> [Lipoyl-carrier protein E2]-N6-octanoyl-L-lysine + AMP + Diphosphate (R12429, EC 6.3.1.20). Catalysed by lipoate---protein ligase: R50345_06370.
* 7,8-Dihydrobiopterin => Tetrahydrobiopterin. Tetrahydrobiopterin + NADP+ <=> 7,8-Dihydrobiopterin + NADPH + H+ (R11765, EC 1.5.1.3). Catalysed by dihydrofolate reductase: R50345_16905.
* THF-polyglutamate <=> THF-polyglutamate. ATP + THF-polyglutamate(n) + L-Glutamate <=> ADP + Orthophosphate + THF-polyglutamate(n+1) (R04241, EC 6.3.2.17). Catalysed by dihydrofolate synthase / folylpolyglutamate synthase: R50345_24310.

Modules complete in this genome:
* Riboflavin biosynthesis, plants and bacteria, GTP => riboflavin/FMN/FAD (M00125)
* Tetrahydrofolate biosynthesis, GTP => THF (M00126)
* Adenine ribonucleotide biosynthesis, IMP => ADP,ATP (M00049)
* Pyrimidine ribonucleotide biosynthesis, UMP => UDP/UTP,CDP/CTP (M00052)
* C1-unit interconversion, prokaryotes (M00140)
* NAD biosynthesis, aspartate => quinolinate => NAD (M00115)
* Pantothenate biosynthesis, valine/L-aspartate => pantothenate (M00119)
* Coenzyme A biosynthesis, pantothenate => CoA (M00120)
* Lipoic acid biosynthesis, plants and bacteria, octanoyl-ACP => dihydrolipoyl-E2/H (M00881)
* Molybdenum cofactor biosynthesis, GTP => molybdenum cofactor (M00880)
* Heme biosynthesis, bacteria, glutamyl-tRNA => coproporphyrin III => heme (M00926)
* Pyridoxal phosphate biosynthesis, R5P + glyceraldehyde-3P + glutamine => pyridoxal-P (M00916)
